One subsystem of Enterobacter-Hormaechei (paromita98/RECONSTRUCTION-OF-GENOME-SCALE-METABOLIC-MODEL), a genome-scale metabolic model of Enterobacter hormaechei: 4 reactions and 11 genes.

1. Choline:(PQQ) 1-oxidoreductase, EC 1.1.99.1
   Choline + Pyrroloquinoline-quinone => Betaine aldehyde + PQQH2  (cytosol)
   Genes: NZ_CP035385_1_1185542_1183881

2. p-cumic alcohol:NAD+ oxidoreductase, EC 1.2.1.8
   H2O + Betaine aldehyde + NAD => 2 H+ + NADH + BET  (cytosol)
   Genes: NZ_CP035385_1_1185542_1183881 or NZ_CP035385_1_1187028_1185559 or NZ_CP035385_1_2208877_2210373 or NZ_CP035385_1_2261572_2263008 or NZ_CP035385_1_2338123_2339532 or NZ_CP035385_1_2487326_2485905 or NZ_CP035385_1_3870163_3868730 or NZ_CP035385_1_4301117_4299681 or NZ_CP035385_1_4646031_4644496 or NZ_CP035385_1_571665_573062 or NZ_CP035385_1_590638_589175

3. p-Cumic alcohol:NADP+ oxidoreductase, EC 1.2.1.8
   H2O + Betaine aldehyde + NADP <=> 2 H+ + NADPH + BET  (cytosol)
   Genes: NZ_CP035385_1_1185542_1183881 or NZ_CP035385_1_1187028_1185559 or NZ_CP035385_1_2208877_2210373 or NZ_CP035385_1_2261572_2263008 or NZ_CP035385_1_2338123_2339532 or NZ_CP035385_1_2487326_2485905 or NZ_CP035385_1_3870163_3868730 or NZ_CP035385_1_4301117_4299681 or NZ_CP035385_1_4646031_4644496 or NZ_CP035385_1_571665_573062 or NZ_CP035385_1_590638_589175

4. Choline 1-oxidoreductase, EC 1.1.99.1
   H2O + Betaine aldehyde + Pyrroloquinoline-quinone => H+ + PQQH2 + BET  (cytosol)
   Genes: NZ_CP035385_1_1185542_1183881

Subsystem: glycine betaine biosynthesis I (Gram-negative bacteria)